A KEGG organism pathway
Organism: Fermentimonas caenicola (Prokaryotes > Bacteria > Bacteroidota > Fermentimonas)
Projected from a reference pathway through KEGG orthologs, so not all of it need apply to this organism.
Only part of this genome's gene assignments is listed here. (part 2 of 4)

Reaction sequence 17:
Step 2: [Lipoyl-carrier protein E2]-N6-octanoyl-L-lysine <=> Enzyme N6-(dihydrolipoyl)lysine. [Lipoyl-carrier protein E2]-N6-octanoyl-L-lysine + [Fe-S] cluster scaffold protein carrying a [4Fe-4S]2+ cluster + 2 S-Adenosyl-L-methionine + 2 Reduced [2Fe-2S] ferredoxin + 8 H+ <=> Enzyme N6-(dihydrolipoyl)lysine + [Fe-S] cluster scaffold protein + 2 Hydrogen sulfide + 4 Fe2+ + 2 L-Methionine + 2 5'-Deoxyadenosine + 2 Oxidized [2Fe-2S] ferredoxin (R12423, EC 2.8.1.8). Catalysed by lipoyl synthase: lipA (ING2E5B_2051).
Step 3: From the substrate of step 1: Octanoyl-[acp] <=> [Glycine cleavage system H]-N6-octanoyl-L-lysine. Octanoyl-[acp] + Glycine cleavage system H <=> [Glycine cleavage system H]-N6-octanoyl-L-lysine + Acyl-carrier protein (R12428, EC 2.3.1.181). Catalysed by lipoyl(octanoyl) transferase: lipB.
Step 4: [Glycine cleavage system H]-N6-octanoyl-L-lysine <=> Dihydrolipoylprotein. [Glycine cleavage system H]-N6-octanoyl-L-lysine + [Fe-S] cluster scaffold protein carrying a [4Fe-4S]2+ cluster + 2 S-Adenosyl-L-methionine + 2 Reduced [2Fe-2S] ferredoxin + 8 H+ <=> Dihydrolipoylprotein + [Fe-S] cluster scaffold protein + 2 Hydrogen sulfide + 4 Fe2+ + 2 L-Methionine + 2 5'-Deoxyadenosine + 2 Oxidized [2Fe-2S] ferredoxin (R12424, EC 2.8.1.8). Catalysed by lipoyl synthase: lipA.

Reaction sequence 18:
Step 1: UDP-N-acetyl-alpha-D-glucosamine <=> UDP-N-acetyl-2-amino-2-deoxy-D-glucuronate. UDP-N-acetyl-alpha-D-glucosamine + 2 NAD+ + H2O <=> UDP-N-acetyl-2-amino-2-deoxy-D-glucuronate + 2 NADH + 2 H+ (R00421, EC 1.1.1.136). Catalysed by UDP-N-acetyl-D-glucosamine/UDP-N-acetyl-D-galactosamine dehydrogenase: vipA (ING2E5B_0526).
Step 2: UDP-N-acetyl-2-amino-2-deoxy-D-glucuronate <=> UDP-N-acetyl-D-galactosaminuronic acid (R08706, EC 5.1.3.45). Catalysed by UDP-N-acetylglucosamine/UDP-N-acetyl-alpha-D-glucosaminouronate 4-epimerase: vipB (ING2E5B_0527).
Step 3: From the substrate of step 1: UDP-N-acetyl-alpha-D-glucosamine <=> UDP-N-acetyl-D-galactosamine (R00418, EC 5.1.3.7). Catalysed by UDP-N-acetylglucosamine/UDP-N-acetyl-alpha-D-glucosaminouronate 4-epimerase: vipB.
Step 4: UDP-N-acetyl-D-galactosamine <=> UDP-N-acetyl-D-galactosaminuronic acid. UDP-N-acetyl-D-galactosamine + 2 NAD+ + H2O <=> UDP-N-acetyl-D-galactosaminuronic acid + 2 NADH + 2 H+ (R06894, EC 1.1.1.-). Catalysed by UDP-N-acetyl-D-glucosamine/UDP-N-acetyl-D-galactosamine dehydrogenase: vipA.

Reaction sequence 19 (genes listed for only part of it):
Step 1: IMP <=> N6-(1,2-Dicarboxyethyl)-AMP. GTP + IMP + L-Aspartate <=> GDP + Orthophosphate + N6-(1,2-Dicarboxyethyl)-AMP (R01135, EC 6.3.4.4). Catalysed by adenylosuccinate synthase: purA (ING2E5B_1263).
Step 2: N6-(1,2-Dicarboxyethyl)-AMP <=> AMP. N6-(1,2-Dicarboxyethyl)-AMP <=> Fumarate + AMP (R01083, EC 4.3.2.2). Catalysed by adenylosuccinate lyase: purB (ING2E5B_0989).
Step 3: AMP => ADP. Reaction R00127 or R00333.
Step 4: ADP <=> ATP. ATP + NDP <=> ADP + Nucleoside triphosphate (R00331, EC 2.7.4.6). Catalysed by nucleoside-diphosphate kinase: ndk.

Reaction sequence 20 (genes listed for only part of it):
Step 1: D-Ribulose 5-phosphate <=> D-Arabinose 5-phosphate. Reaction R01530.
Step 2: D-Arabinose 5-phosphate <=> 3-Deoxy-D-manno-octulosonate 8-phosphate. 3-Deoxy-D-manno-octulosonate 8-phosphate + Orthophosphate <=> Phosphoenolpyruvate + D-Arabinose 5-phosphate + H2O (R03254, EC 2.5.1.55). Catalysed by 2-dehydro-3-deoxyphosphooctonate aldolase (KDO 8-P synthase): kdsA (ING2E5B_0026).
Step 3: 3-Deoxy-D-manno-octulosonate 8-phosphate <=> 3-Deoxy-D-manno-octulosonate. 3-Deoxy-D-manno-octulosonate 8-phosphate + H2O <=> 3-Deoxy-D-manno-octulosonate + Orthophosphate (R03350, EC 3.1.3.45). Catalysed by 3-deoxy-D-manno-octulosonate 8-phosphate phosphatase (KDO 8-P phosphatase): ING2E5B_0399.
Step 4: 3-Deoxy-D-manno-octulosonate <=> CMP-3-deoxy-D-manno-octulosonate. CTP + 3-Deoxy-D-manno-octulosonate <=> Diphosphate + CMP-3-deoxy-D-manno-octulosonate (R03351, EC 2.7.7.38). Catalysed by 3-deoxy-manno-octulosonate cytidylyltransferase (CMP-KDO synthetase): kdsB (ING2E5B_1253).

Reaction sequence 21 (genes listed for only part of it):
Step 1: Pyruvate <=> (R)-2-Methylmalate. Reaction R07399.
Step 2: (R)-2-Methylmalate <=> 2-Methylmaleate. (R)-2-Methylmalate <=> 2-Methylmaleate + H2O (R03896, EC 4.2.1.35). Catalysed by 3-isopropylmalate/(R)-2-methylmalate dehydratase large subunit: leuC; 3-isopropylmalate/(R)-2-methylmalate dehydratase small subunit: leuD.
Step 3: 2-Methylmaleate <=> D-erythro-3-Methylmalate. 2-Methylmaleate + H2O <=> D-erythro-3-Methylmalate (R03898, EC 4.2.1.35). Catalysed by 3-isopropylmalate/(R)-2-methylmalate dehydratase large subunit: leuC; 3-isopropylmalate/(R)-2-methylmalate dehydratase small subunit: leuD.
Step 4: D-erythro-3-Methylmalate <=> 2-Oxobutanoate. 2-Oxobutanoate + CO2 + NADH + H+ <=> D-erythro-3-Methylmalate + NAD+ (R00994, EC 1.1.1.85). Catalysed by 3-isopropylmalate dehydrogenase: leuB.

Reaction sequence 22 (genes listed for only part of it):
Step 1: Pyruvate + Thiamin diphosphate => 2-(alpha-Hydroxyethyl)thiamine diphosphate. Pyruvate + Thiamin diphosphate <=> 2-(alpha-Hydroxyethyl)thiamine diphosphate + CO2 (R00014, EC 1.2.4.1, 2.2.1.6). Catalysed by pyruvate dehydrogenase E1 component subunit alpha: pdhA (ING2E5B_1459), acoA (ING2E5B_1730); pyruvate dehydrogenase E1 component subunit beta: pdhB1 (ING2E5B_1458), pdhB3 (ING2E5B_1729); acetolactate synthase I/II/III large subunit: ilvB.
Step 2: 2-(alpha-Hydroxyethyl)thiamine diphosphate + Enzyme N6-(lipoyl)lysine <=> [Dihydrolipoyllysine-residue acetyltransferase] S-acetyldihydrolipoyllysine + Thiamin diphosphate (R03270, EC 1.2.4.1). Catalysed by pyruvate dehydrogenase E1 component subunit alpha: pdhA, acoA; pyruvate dehydrogenase E1 component subunit beta: pdhB1, pdhB3.
Step 3: [Dihydrolipoyllysine-residue acetyltransferase] S-acetyldihydrolipoyllysine => Acetyl-CoA + Enzyme N6-(dihydrolipoyl)lysine. Acetyl-CoA + Enzyme N6-(dihydrolipoyl)lysine <=> CoA + [Dihydrolipoyllysine-residue acetyltransferase] S-acetyldihydrolipoyllysine (R02569, EC 2.3.1.12). Catalysed by pyruvate dehydrogenase E2 component (dihydrolipoyllysine-residue acetyltransferase): ING2E5B_1457, acoC (ING2E5B_1728).
- Alternative to steps 1-3: Pyruvate <=> Acetyl-CoA. Pyruvate + CoA + NAD+ <=> Acetyl-CoA + CO2 + NADH + H+ (R00209, EC 1.2.1.104). Catalysed by pyruvate dehydrogenase E1 component subunit alpha: pdhA, acoA; pyruvate dehydrogenase E1 component subunit beta: pdhB1, pdhB3; pyruvate dehydrogenase E2 component (dihydrolipoyllysine-residue acetyltransferase): ING2E5B_1457, acoC. Alternatively: 2 Reduced ferredoxin + Acetyl-CoA + CO2 + 2 H+ <=> 2 Oxidized ferredoxin + Pyruvate + CoA (R01196, EC 1.2.7.1, 1.2.7.11). Catalysed by 2-oxoglutarate/2-oxoacid ferredoxin oxidoreductase subunit alpha: vorB, korA; pyruvate-ferredoxin/flavodoxin oxidoreductase: nifJ (ING2E5B_0258). Alternatively: Pyruvate + CoA + Oxidized flavodoxin <=> Acetyl-CoA + CO2 + Reduced flavodoxin (R10866, EC 1.2.8.1). Catalysed by pyruvate-ferredoxin/flavodoxin oxidoreductase: nifJ.
Step 4: Enzyme N6-(dihydrolipoyl)lysine <=> Enzyme N6-(lipoyl)lysine. Reaction R07618.

Reaction sequence 23 (genes listed for only part of it):
Step 1: D-Glucose 1-phosphate <=> dTDP-glucose. dTTP + D-Glucose 1-phosphate <=> Diphosphate + dTDP-glucose (R02328, EC 2.7.7.24). Catalysed by glucose-1-phosphate thymidylyltransferase: rmlA1 (ING2E5B_0185).
Step 2: dTDP-glucose <=> dTDP-4-oxo-6-deoxy-D-glucose. dTDP-glucose <=> dTDP-4-oxo-6-deoxy-D-glucose + H2O (R06513, EC 4.2.1.46). Catalysed by dTDP-glucose 4,6-dehydratase: rfbB (ING2E5B_0187).
Step 3: dTDP-4-oxo-6-deoxy-D-glucose <=> dTDP-4-dehydro-beta-L-rhamnose (R06514, EC 5.1.3.13). Catalysed by dTDP-4-dehydrorhamnose 3,5-epimerase: rmlC (ING2E5B_0186).
Step 4: dTDP-4-dehydro-beta-L-rhamnose <=> dTDP-L-rhamnose. Reaction R02777.

Reaction sequence 24:
Step 1: Acetyl-CoA <=> Acetyl phosphate. Acetyl-CoA + Orthophosphate <=> CoA + Acetyl phosphate (R00230, EC 2.3.1.8). Catalysed by phosphate acetyltransferase: ptaT (ING2E5B_0144).
Step 2: Acetyl phosphate <=> Acetate. ATP + Acetate <=> ADP + Acetyl phosphate (R00315, EC 2.7.2.1). Catalysed by acetate kinase: ackA (ING2E5B_0142).

Reaction sequence 25:
Step 1: (S)-Malate <=> Pyruvate + CO2. (S)-Malate + NADP+ <=> Pyruvate + CO2 + NADPH + H+ (R00216, EC 1.1.1.40). Catalysed by malate dehydrogenase (oxaloacetate-decarboxylating)(NADP+): maeB (ING2E5B_0787).
Step 2: Pyruvate <=> Phosphoenolpyruvate. ATP + Pyruvate + Orthophosphate <=> AMP + Phosphoenolpyruvate + Diphosphate (R00206, EC 2.7.9.1). Catalysed by pyruvate, orthophosphate dikinase: ppdK (ING2E5B_1990).

Reaction sequence 26 (genes listed for only part of it):
Step 1: D-Fructose 6-phosphate <=> D-Mannose 6-phosphate. Reaction R00772.
Step 2: D-Mannose 6-phosphate <=> D-Mannose 1-phosphate (R01818, EC 5.4.2.8). Catalysed by phosphomannomutase: glmM (ING2E5B_2446).
Step 3: D-Mannose 1-phosphate <=> GDP-mannose. GTP + D-Mannose 1-phosphate <=> Diphosphate + GDP-mannose (R00885, EC 2.7.7.13). Catalysed by mannose-1-phosphate guanylyltransferase: ING2E5B_1881.

Reaction sequence 27 (genes listed for only part of it):
Step 1: beta-D-Glucose 6-phosphate <=> D-Glucono-1,5-lactone 6-phosphate. Reaction R02736 (zwf), as in step 1 of reaction sequence 12. Alternatively: Reaction R10907 (zwf), as in step 1 of reaction sequence 12.
Step 2: D-Glucono-1,5-lactone 6-phosphate <=> 6-Phospho-D-gluconate. Reaction R02035 (ING2E5B_1245), as in step 2 of reaction sequence 12.
Step 3: 6-Phospho-D-gluconate <=> D-Ribulose 5-phosphate. Reaction R01528 (PGD), as in step 3 of reaction sequence 12. Alternatively: Reaction R10221 (PGD), as in step 3 of reaction sequence 12.
Step 4: D-Ribulose 5-phosphate <=> D-Xylulose 5-phosphate (R01529, EC 5.1.3.1). Catalysed by ribulose-phosphate 3-epimerase: rpe (ING2E5B_2450).
Step 5: From the product of step 3: D-Ribulose 5-phosphate <=> D-Ribose 5-phosphate. D-Ribose 5-phosphate <=> D-Ribulose 5-phosphate (R01056, EC 5.3.1.6). Catalysed by ribose 5-phosphate isomerase B: ING2E5B_1370.
Step 6: D-Ribose 5-phosphate + D-Xylulose 5-phosphate <=> Sedoheptulose 7-phosphate + D-Glyceraldehyde 3-phosphate. Reaction R01641.
Step 7: Sedoheptulose 7-phosphate + D-Glyceraldehyde 3-phosphate <=> D-Erythrose 4-phosphate + D-Fructose 6-phosphate. Reaction R08575.
Step 8: D-Erythrose 4-phosphate + D-Xylulose 5-phosphate <=> D-Fructose 6-phosphate + D-Glyceraldehyde 3-phosphate. Reaction R01067.
Step 9: D-Fructose 6-phosphate <=> alpha-D-Glucose 6-phosphate. Reaction R13199 (pgi), as in step 2 of reaction sequence 4.
Step 10: alpha-D-Glucose 6-phosphate <=> beta-D-Glucose 6-phosphate (R02739, EC 5.3.1.9). Catalysed by glucose-6-phosphate isomerase: pgi.

Reaction sequence 28 (genes listed for only part of it):
Step 1: GTP <=> 2,5-Diamino-6-(5-phospho-D-ribosylamino)pyrimidin-4(3H)-one. GTP + 4 H2O <=> Formate + 2,5-Diamino-6-(5-phospho-D-ribosylamino)pyrimidin-4(3H)-one + 2 Orthophosphate (R00425, EC 3.5.4.25). Catalysed by 3,4-dihydroxy 2-butanone 4-phosphate synthase / GTP cyclohydrolase II: ribBA (ING2E5B_0965).
Step 2: 2,5-Diamino-6-(5-phospho-D-ribosylamino)pyrimidin-4(3H)-one <=> 5-Amino-6-(5'-phosphoribosylamino)uracil. 2,5-Diamino-6-(5-phospho-D-ribosylamino)pyrimidin-4(3H)-one + H2O <=> 5-Amino-6-(5'-phosphoribosylamino)uracil + Ammonia (R03459, EC 3.5.4.26). Catalysed by diaminohydroxyphosphoribosylaminopyrimidine deaminase / 5-amino-6-(5-phosphoribosylamino)uracil reductase: ING2E5B_2032.
Step 3: 5-Amino-6-(5'-phosphoribosylamino)uracil <=> 5-Amino-6-(5'-phospho-D-ribitylamino)uracil. 5-Amino-6-(5'-phospho-D-ribitylamino)uracil + NADP+ <=> 5-Amino-6-(5'-phosphoribosylamino)uracil + NADPH + H+ (R03458, EC 1.1.1.193). Catalysed by diaminohydroxyphosphoribosylaminopyrimidine deaminase / 5-amino-6-(5-phosphoribosylamino)uracil reductase: ING2E5B_2032.
Step 4: 5-Amino-6-(5'-phospho-D-ribitylamino)uracil <=> 5-Amino-6-(1-D-ribitylamino)uracil. Reaction R07280.
Step 5: New starting compound: D-Ribulose 5-phosphate <=> L-3,4-Dihydroxybutan-2-one 4-phosphate. D-Ribulose 5-phosphate <=> L-3,4-Dihydroxybutan-2-one 4-phosphate + Formate (R07281, EC 4.1.99.12). Catalysed by 3,4-dihydroxy 2-butanone 4-phosphate synthase / GTP cyclohydrolase II: ribBA.
Step 6: 5-Amino-6-(1-D-ribitylamino)uracil + L-3,4-Dihydroxybutan-2-one 4-phosphate <=> 6,7-Dimethyl-8-(D-ribityl)lumazine. 5-Amino-6-(1-D-ribitylamino)uracil + L-3,4-Dihydroxybutan-2-one 4-phosphate <=> 6,7-Dimethyl-8-(D-ribityl)lumazine + 2 H2O + Orthophosphate (R04457, EC 2.5.1.78). Catalysed by 6,7-dimethyl-8-ribityllumazine synthase: ribH (ING2E5B_0362).
Step 7: 6,7-Dimethyl-8-(D-ribityl)lumazine <=> Riboflavin. 2 6,7-Dimethyl-8-(D-ribityl)lumazine <=> Riboflavin + 5-Amino-6-(1-D-ribitylamino)uracil (R00066, EC 2.5.1.9). Catalysed by riboflavin synthase: ING2E5B_2406.
Step 8: Riboflavin <=> FMN. ATP + Riboflavin <=> ADP + FMN (R00549, EC 2.7.1.26). Catalysed by riboflavin kinase / FMN adenylyltransferase: ING2E5B_0017.
Step 9: FMN <=> FAD. ATP + FMN <=> Diphosphate + FAD (R00161, EC 2.7.7.2). Catalysed by riboflavin kinase / FMN adenylyltransferase: ING2E5B_0017.

Reaction sequence 29 (genes listed for only part of it):
Step 1: 5-Phospho-alpha-D-ribose 1-diphosphate + L-Glutamine <=> 5-Phosphoribosylamine. Reaction R01072.
Step 2: 5-Phosphoribosylamine <=> 5'-Phosphoribosylglycinamide. ATP + 5-Phosphoribosylamine + Glycine <=> ADP + Orthophosphate + 5'-Phosphoribosylglycinamide (R04144, EC 6.3.4.13). Catalysed by phosphoribosylamine---glycine ligase: purD (ING2E5B_2106).
Step 3: 5'-Phosphoribosylglycinamide <=> 5'-Phosphoribosyl-N-formylglycinamide. 10-Formyltetrahydrofolate + 5'-Phosphoribosylglycinamide <=> Tetrahydrofolate + 5'-Phosphoribosyl-N-formylglycinamide (R04325, EC 2.1.2.2). Catalysed by phosphoribosylglycinamide formyltransferase 1: ING2E5B_2096.
Step 4: 5'-Phosphoribosyl-N-formylglycinamide <=> 2-(Formamido)-N1-(5'-phosphoribosyl)acetamidine. Reaction R04463.
Step 5: 2-(Formamido)-N1-(5'-phosphoribosyl)acetamidine <=> Aminoimidazole ribotide. ATP + 2-(Formamido)-N1-(5'-phosphoribosyl)acetamidine <=> ADP + Orthophosphate + Aminoimidazole ribotide (R04208, EC 6.3.3.1). Catalysed by phosphoribosylformylglycinamidine cyclo-ligase: ING2E5B_1015.
Step 6: Aminoimidazole ribotide <=> 5-Carboxyamino-1-(5-phospho-D-ribosyl)imidazole. Reaction R07404.
Step 7: 5-Carboxyamino-1-(5-phospho-D-ribosyl)imidazole <=> 1-(5-Phospho-D-ribosyl)-5-amino-4-imidazolecarboxylate (R07405, EC 5.4.99.18). Catalysed by 5-(carboxyamino)imidazole ribonucleotide mutase: ING2E5B_1212.
Step 8: 1-(5-Phospho-D-ribosyl)-5-amino-4-imidazolecarboxylate <=> 1-(5'-Phosphoribosyl)-5-amino-4-(N-succinocarboxamide)-imidazole. ATP + 1-(5-Phospho-D-ribosyl)-5-amino-4-imidazolecarboxylate + L-Aspartate <=> ADP + Orthophosphate + 1-(5'-Phosphoribosyl)-5-amino-4-(N-succinocarboxamide)-imidazole (R04591, EC 6.3.2.6). Catalysed by phosphoribosylaminoimidazole-succinocarboxamide synthase: purC (ING2E5B_1947).
Step 9: 1-(5'-Phosphoribosyl)-5-amino-4-(N-succinocarboxamide)-imidazole <=> 1-(5'-Phosphoribosyl)-5-amino-4-imidazolecarboxamide. 1-(5'-Phosphoribosyl)-5-amino-4-(N-succinocarboxamide)-imidazole <=> Fumarate + 1-(5'-Phosphoribosyl)-5-amino-4-imidazolecarboxamide (R04559, EC 4.3.2.2). Catalysed by adenylosuccinate lyase: purB.
Step 10: 1-(5'-Phosphoribosyl)-5-amino-4-imidazolecarboxamide <=> 1-(5'-Phosphoribosyl)-5-formamido-4-imidazolecarboxamide. 10-Formyltetrahydrofolate + 1-(5'-Phosphoribosyl)-5-amino-4-imidazolecarboxamide <=> Tetrahydrofolate + 1-(5'-Phosphoribosyl)-5-formamido-4-imidazolecarboxamide (R04560, EC 2.1.2.3). Catalysed by phosphoribosylaminoimidazolecarboxamide formyltransferase / IMP cyclohydrolase: purH (ING2E5B_1327).
Step 11: 1-(5'-Phosphoribosyl)-5-formamido-4-imidazolecarboxamide <=> IMP. IMP + H2O <=> 1-(5'-Phosphoribosyl)-5-formamido-4-imidazolecarboxamide (R01127, EC 3.5.4.10). Catalysed by phosphoribosylaminoimidazolecarboxamide formyltransferase / IMP cyclohydrolase: purH.

Reaction sequence 30 (genes listed for only part of it):
Step 1: D-Glyceraldehyde 3-phosphate + Pyruvate <=> 1-Deoxy-D-xylulose 5-phosphate. Pyruvate + D-Glyceraldehyde 3-phosphate <=> 1-Deoxy-D-xylulose 5-phosphate + CO2 (R05636, EC 2.2.1.7). Catalysed by 1-deoxy-D-xylulose-5-phosphate synthase: dxs (ING2E5B_1127).
Step 2: 1-Deoxy-D-xylulose 5-phosphate <=> 2-C-Methyl-D-erythritol 4-phosphate. 2-C-Methyl-D-erythritol 4-phosphate + NADP+ <=> 1-Deoxy-D-xylulose 5-phosphate + NADPH + H+ (R05688, EC 1.1.1.267). Catalysed by 1-deoxy-D-xylulose-5-phosphate reductoisomerase: dxr (ING2E5B_0392).
Step 3: 2-C-Methyl-D-erythritol 4-phosphate <=> 4-(Cytidine 5'-diphospho)-2-C-methyl-D-erythritol. 2-C-Methyl-D-erythritol 4-phosphate + CTP <=> 4-(Cytidine 5'-diphospho)-2-C-methyl-D-erythritol + Diphosphate (R05633, EC 2.7.7.60). Catalysed by 2-C-methyl-D-erythritol 4-phosphate cytidylyltransferase: ispD (ING2E5B_0075).
Step 4: 4-(Cytidine 5'-diphospho)-2-C-methyl-D-erythritol <=> 2-Phospho-4-(cytidine 5'-diphospho)-2-C-methyl-D-erythritol. 4-(Cytidine 5'-diphospho)-2-C-methyl-D-erythritol + ATP <=> 2-Phospho-4-(cytidine 5'-diphospho)-2-C-methyl-D-erythritol + ADP (R05634, EC 2.7.1.148). Catalysed by 4-diphosphocytidyl-2-C-methyl-D-erythritol kinase: ispE (ING2E5B_1291).
Step 5: 2-Phospho-4-(cytidine 5'-diphospho)-2-C-methyl-D-erythritol <=> 2-C-Methyl-D-erythritol 2,4-cyclodiphosphate. 2-Phospho-4-(cytidine 5'-diphospho)-2-C-methyl-D-erythritol <=> 2-C-Methyl-D-erythritol 2,4-cyclodiphosphate + CMP (R05637, EC 4.6.1.12). Catalysed by 2-C-methyl-D-erythritol 2,4-cyclodiphosphate synthase: ispF (ING2E5B_2066).
Step 6: 2-C-Methyl-D-erythritol 2,4-cyclodiphosphate <=> 1-Hydroxy-2-methyl-2-butenyl 4-diphosphate. 2-C-Methyl-D-erythritol 2,4-cyclodiphosphate + 2 Reduced ferredoxin <=> 1-Hydroxy-2-methyl-2-butenyl 4-diphosphate + H2O + 2 Oxidized ferredoxin (R08689, EC 1.17.7.1). Catalysed by (E)-4-hydroxy-3-methylbut-2-enyl-diphosphate synthase: ispG (ING2E5B_2316). Alternatively: 1-Hydroxy-2-methyl-2-butenyl 4-diphosphate + H2O + Oxidized flavodoxin <=> 2-C-Methyl-D-erythritol 2,4-cyclodiphosphate + Reduced flavodoxin (R10859, EC 1.17.7.3). Catalysed by (E)-4-hydroxy-3-methylbut-2-enyl-diphosphate synthase: ispG.
Step 7: 1-Hydroxy-2-methyl-2-butenyl 4-diphosphate <=> Isopentenyl diphosphate. 1-Hydroxy-2-methyl-2-butenyl 4-diphosphate + 2 Reduced ferredoxin + 2 H+ <=> Isopentenyl diphosphate + 2 Oxidized ferredoxin + H2O (R05884, EC 1.17.7.4). Catalysed by 4-hydroxy-3-methylbut-2-en-1-yl diphosphate reductase: ispH (ING2E5B_1563).
Step 8: Isopentenyl diphosphate <=> Dimethylallyl diphosphate. Reaction R01123.

Reaction sequence 31:
Step 1: L-Glutamine <=> Carbamoyl phosphate. 2 ATP + L-Glutamine + HCO3- + H2O <=> 2 ADP + Orthophosphate + L-Glutamate + Carbamoyl phosphate (R00575, EC 6.3.5.5). Catalysed by carbamoyl-phosphate synthase small subunit: CPA1 (ING2E5B_1107).
Step 2: Carbamoyl phosphate <=> N-Carbamoyl-L-aspartate. Carbamoyl phosphate + L-Aspartate <=> Orthophosphate + N-Carbamoyl-L-aspartate (R01397, EC 2.1.3.2). Catalysed by aspartate carbamoyltransferase catalytic subunit: pyrB (ING2E5B_1241); aspartate carbamoyltransferase regulatory subunit: pyrI (ING2E5B_1242).
Step 3: N-Carbamoyl-L-aspartate <=> (S)-Dihydroorotate. (S)-Dihydroorotate + H2O <=> N-Carbamoyl-L-aspartate (R01993, EC 3.5.2.3). Catalysed by dihydroorotase: ING2E5B_1742.
Step 4: (S)-Dihydroorotate <=> Orotate. (S)-Dihydroorotate + Fumarate <=> Orotate + Succinate (R01867, EC 1.3.98.1). Catalysed by dihydroorotate dehydrogenase (fumarate): ING2E5B_1970, ING2E5B_2366. Alternatively: (S)-Dihydroorotate + NAD+ <=> Orotate + H+ + NADH (R01869, EC 1.3.1.14). Catalysed by dihydroorotate dehydrogenase (NAD+) catalytic subunit: pyrD (ING2E5B_1033).
Step 5: Orotate + 5-Phospho-alpha-D-ribose 1-diphosphate <=> Orotidine 5'-phosphate. Orotidine 5'-phosphate + Diphosphate <=> Orotate + 5-Phospho-alpha-D-ribose 1-diphosphate (R01870, EC 2.4.2.10). Catalysed by orotate phosphoribosyltransferase: pyrE (ING2E5B_2028).
Step 6: Orotidine 5'-phosphate <=> UMP. Orotidine 5'-phosphate <=> UMP + CO2 (R00965, EC 4.1.1.23). Catalysed by orotidine-5'-phosphate decarboxylase: pyrF (ING2E5B_1013).

Reaction sequence 32 (genes listed for only part of it):
Step 1: L-Aspartate <=> 4-Phospho-L-aspartate. Reaction R00480 (ING2E5B_0028, thrA), as in step 1 of reaction sequence 5.
Step 2: 4-Phospho-L-aspartate <=> L-Aspartate 4-semialdehyde. Reaction R02291 (asd), as in step 2 of reaction sequence 5.
Step 3: L-Aspartate 4-semialdehyde <=> L-Homoserine. L-Homoserine + NAD+ <=> L-Aspartate 4-semialdehyde + NADH + H+ (R01773, EC 1.1.1.3). Catalysed by bifunctional aspartokinase / homoserine dehydrogenase 1: thrA. Alternatively: L-Homoserine + NADP+ <=> L-Aspartate 4-semialdehyde + NADPH + H+ (R01775, EC 1.1.1.3). Catalysed by bifunctional aspartokinase / homoserine dehydrogenase 1: thrA.
Step 4: L-Homoserine <=> O-Succinyl-L-homoserine. Succinyl-CoA + L-Homoserine <=> CoA + O-Succinyl-L-homoserine (R01777, EC 2.3.1.46). Catalysed by homoserine O-succinyltransferase/O-acetyltransferase: metA (ING2E5B_1243).
Step 5: O-Succinyl-L-homoserine <=> L-Cystathionine. Reaction R03260.
Step 6: From the product of step 3: L-Homoserine <=> O-Phospho-L-homoserine. Reaction R01771.
Step 7: O-Phospho-L-homoserine <=> L-Cystathionine. Reaction R13363.
Step 8: L-Cystathionine <=> L-Homocysteine. L-Cystathionine + H2O <=> L-Homocysteine + Ammonia + Pyruvate (R01286, EC 4.4.1.13). Catalysed by cysteine-S-conjugate beta-lyase: patB (ING2E5B_1281).
Step 9: L-Homocysteine <=> L-Methionine. 5-Methyltetrahydrofolate + L-Homocysteine <=> Tetrahydrofolate + L-Methionine (R00946, EC 2.1.1.13). Catalysed by 5-methyltetrahydrofolate--homocysteine methyltransferase: metH (ING2E5B_0113).

Reaction sequence 33 (genes listed for only part of it):
Step 1: L-Glutamate <=> N-Acetyl-L-glutamate. Reaction R00259.
Step 2: N-Acetyl-L-glutamate <=> N-Acetyl-L-glutamate 5-phosphate. ATP + N-Acetyl-L-glutamate <=> ADP + N-Acetyl-L-glutamate 5-phosphate (R02649, EC 2.7.2.8). Catalysed by acetylglutamate kinase: argB (ING2E5B_0149).
Step 3: N-Acetyl-L-glutamate 5-phosphate <=> N-Acetyl-L-glutamate 5-semialdehyde. N-Acetyl-L-glutamate 5-semialdehyde + Orthophosphate + NADP+ <=> N-Acetyl-L-glutamate 5-phosphate + NADPH + H+ (R03443, EC 1.2.1.38). Catalysed by N-acetyl-gamma-glutamyl-phosphate reductase: argC (ING2E5B_0152).
Step 4: N-Acetyl-L-glutamate 5-semialdehyde <=> N-Acetylornithine. N-Acetylornithine + 2-Oxoglutarate <=> N-Acetyl-L-glutamate 5-semialdehyde + L-Glutamate (R02283, EC 2.6.1.11). Catalysed by acetylornithine/N-succinyldiaminopimelate aminotransferase: argD (ING2E5B_0151).
Step 5: N-Acetylornithine + Carbamoyl phosphate <=> N-Acetyl-L-citrulline. Reaction R07245.
Step 6: N-Acetyl-L-citrulline <=> L-Citrulline. N-Acetyl-L-citrulline + H2O <=> Acetate + L-Citrulline (R09107, EC 3.5.1.16). Catalysed by acetylornithine deacetylase: argE (ING2E5B_0148).
Step 7: L-Citrulline + L-Aspartate <=> N-(L-Arginino)succinate. ATP + L-Citrulline + L-Aspartate <=> AMP + Diphosphate + N-(L-Arginino)succinate (R01954, EC 6.3.4.5). Catalysed by argininosuccinate synthase: argG (ING2E5B_0153).
Step 8: N-(L-Arginino)succinate <=> L-Arginine + Fumarate. N-(L-Arginino)succinate <=> Fumarate + L-Arginine (R01086, EC 4.3.2.1). Catalysed by argininosuccinate lyase: argH (ING2E5B_0147).

Reaction sequence 34 (genes listed for only part of it):
Step 1: Oxaloacetate + Propanoyl-CoA <=> 2-Methylcitrate. 2-Methylcitrate + CoA <=> Propanoyl-CoA + Oxaloacetate + H2O (R00931, EC 2.3.3.5). Catalysed by 2-methylcitrate synthase: ING2E5B_1672.
Step 2: 2-Methylcitrate <=> 2-Methyl-trans-aconitate. Reaction R11263.
Step 3: 2-Methyl-trans-aconitate <=> (Z)-But-2-ene-1,2,3-tricarboxylate. Reaction R11264.
Step 4: (Z)-But-2-ene-1,2,3-tricarboxylate <=> (2S,3R)-3-Hydroxybutane-1,2,3-tricarboxylate. (2S,3R)-3-Hydroxybutane-1,2,3-tricarboxylate <=> (Z)-But-2-ene-1,2,3-tricarboxylate + H2O (R04425, EC 4.2.1.99). Catalysed by aconitate hydratase A / 2-methylisocitrate dehydratase: aco2.
Step 5: (2S,3R)-3-Hydroxybutane-1,2,3-tricarboxylate <=> Succinate. Reaction R00409.
Step 6: Succinate <=> Fumarate. Reaction R02164 (sdhA, frdB, sdhC), as in step 5 of reaction sequence 11.
Step 7: Fumarate <=> (S)-Malate. Reaction R01082 (fumA, fumC), as in step 6 of reaction sequence 11.
Step 8: (S)-Malate <=> Oxaloacetate. Reaction R00342 (mdh), as in step 7 of reaction sequence 11.

Reaction sequence 35 (genes listed for only part of it):
Step 1: ADP <=> dADP. Reaction R02017.
Step 2: dADP <=> dATP. ATP + dADP <=> ADP + dATP (R01137, EC 2.7.4.6). Catalysed by nucleoside-diphosphate kinase: ndk.
Step 3: New starting compound: GDP <=> dGDP. Reaction R02019.
Step 4: dGDP <=> dGTP. ATP + dGDP <=> ADP + dGTP (R01857, EC 2.7.4.6). Catalysed by nucleoside-diphosphate kinase: ndk.
Step 5: New starting compound: CDP <=> dCDP. Reaction R02024.
Step 6: dCDP <=> dCTP. ATP + dCDP <=> ADP + dCTP (R02326, EC 2.7.4.6). Catalysed by nucleoside-diphosphate kinase: ndk.
Step 7: New starting compound: UDP <=> dUDP. Reaction R02018.
Step 8: dUDP <=> dUTP. ATP + dUDP <=> ADP + dUTP (R02331, EC 2.7.4.6). Catalysed by nucleoside-diphosphate kinase: ndk.

Reaction sequence 36 (genes listed for only part of it):
Step 1: D-Erythrose 4-phosphate <=> 4-Phospho-D-erythronate. Reaction R01825.
Step 2: 4-Phospho-D-erythronate <=> 2-Oxo-3-hydroxy-4-phosphobutanoate. 4-Phospho-D-erythronate + NAD+ <=> 2-Oxo-3-hydroxy-4-phosphobutanoate + NADH + H+ (R04210, EC 1.1.1.290). Catalysed by erythronate-4-phosphate dehydrogenase: pdxB (ING2E5B_1084).
Step 3: 2-Oxo-3-hydroxy-4-phosphobutanoate <=> O-Phospho-4-hydroxy-L-threonine. O-Phospho-4-hydroxy-L-threonine + 2-Oxoglutarate <=> 2-Oxo-3-hydroxy-4-phosphobutanoate + L-Glutamate (R05085, EC 2.6.1.52). Catalysed by phosphoserine aminotransferase: serC (ING2E5B_0317).
Step 4: O-Phospho-4-hydroxy-L-threonine <=> 2-Amino-3-oxo-4-phosphonooxybutyrate. Reaction R05681.
Step 5: 2-Amino-3-oxo-4-phosphonooxybutyrate <=> 3-Amino-2-oxopropyl phosphate. Reaction R07406.
Step 6: 3-Amino-2-oxopropyl phosphate <=> Pyridoxine phosphate. 3-Amino-2-oxopropyl phosphate + 1-Deoxy-D-xylulose 5-phosphate <=> Pyridoxine phosphate + Orthophosphate + 2 H2O (R05838, EC 2.6.99.2). Catalysed by pyridoxine 5-phosphate synthase: pdxJ (ING2E5B_1574).
Step 7: Pyridoxine phosphate <=> Pyridoxal phosphate. Pyridoxine phosphate + Oxygen <=> Hydrogen peroxide + Pyridoxal phosphate (R00278, EC 1.4.3.5). Catalysed by pyridoxamine 5'-phosphate oxidase: pdxH (ING2E5B_0433).

Reaction sequence 37 (genes listed for only part of it):
Step 1: Acetyl-CoA <=> Malonyl-CoA. ATP + Acetyl-CoA + HCO3- <=> ADP + Orthophosphate + Malonyl-CoA (R00742, EC 6.4.1.2). Catalysed by acetyl-CoA carboxylase, biotin carboxylase subunit: pycA (ING2E5B_1172).
Step 2: Malonyl-CoA <=> Malonyl-[acyl-carrier protein]. Malonyl-CoA + Acyl-carrier protein <=> CoA + Malonyl-[acyl-carrier protein] (R01626, EC 2.3.1.39). Catalysed by [acyl-carrier-protein] S-malonyltransferase: fabD (ING2E5B_1297).
Step 3: From the substrate of step 1: Acetyl-CoA <=> Acetyl-[acyl-carrier protein]. Reaction R01624.
Step 4: Acetyl-[acyl-carrier protein] + Malonyl-[acyl-carrier protein] <=> Acetoacetyl-[acp]. Reaction R04355 (fabF), as in step 1 of reaction sequence 1.
- Alternative to steps 3-4: Acetyl-CoA + Malonyl-[acyl-carrier protein] <=> Acetoacetyl-[acp]. Acetyl-CoA + Malonyl-[acyl-carrier protein] <=> Acetoacetyl-[acp] + CoA + CO2 (R10707, EC 2.3.1.180). Catalysed by 3-oxoacyl-[acyl-carrier-protein] synthase III: ING2E5B_1238.

Reaction sequence 38 (genes listed for only part of it):
Step 1: UDP <=> dUDP. Reaction R02018.
Step 2: dUDP <=> dUTP. Reaction R02331 (ndk), as in step 8 of reaction sequence 35.
Step 3: dUTP <=> dUMP. dUTP + H2O <=> dUMP + Diphosphate (R02100, EC 3.6.1.23). Catalysed by dUTP diphosphatase: dut (ING2E5B_1918).
Step 4: dUMP <=> dTMP. dUMP + 5,10-Methylenetetrahydrofolate <=> Dihydrofolate + dTMP (R02101, EC 2.1.1.45). Catalysed by thymidylate synthase: thyA (ING2E5B_1219).
Step 5: dTMP <=> dTDP. Reaction R02094.
Step 6: dTDP <=> dTTP. ATP + dTDP <=> ADP + dTTP (R02093, EC 2.7.4.6). Catalysed by nucleoside-diphosphate kinase: ndk.

Reaction sequence 39:
Step 1: Dimethylallyl diphosphate + Isopentenyl diphosphate <=> Geranyl diphosphate. Dimethylallyl diphosphate + Isopentenyl diphosphate <=> Diphosphate + Geranyl diphosphate (R01658, EC 2.5.1.1). Catalysed by geranylgeranyl diphosphate synthase, type II: ING2E5B_1641.
Step 2: Geranyl diphosphate + Isopentenyl diphosphate <=> trans,trans-Farnesyl diphosphate. Geranyl diphosphate + Isopentenyl diphosphate <=> Diphosphate + trans,trans-Farnesyl diphosphate (R02003, EC 2.5.1.10). Catalysed by geranylgeranyl diphosphate synthase, type II: ING2E5B_1641.
Step 3: trans,trans-Farnesyl diphosphate + Isopentenyl diphosphate <=> Geranylgeranyl diphosphate. trans,trans-Farnesyl diphosphate + Isopentenyl diphosphate <=> Diphosphate + Geranylgeranyl diphosphate (R02061, EC 2.5.1.29). Catalysed by geranylgeranyl diphosphate synthase, type II: ING2E5B_1641.

Reaction sequence 40 (genes listed for only part of it):
Step 1: L-Valine <=> 3-Methyl-2-oxobutanoic acid. Reaction R01214 (ilvE), as in step 5 of reaction sequence 2.
Step 2: 3-Methyl-2-oxobutanoic acid <=> 2-Dehydropantoate. 5,10-Methylenetetrahydrofolate + 3-Methyl-2-oxobutanoic acid + H2O <=> Tetrahydrofolate + 2-Dehydropantoate (R01226, EC 2.1.2.11). Catalysed by 3-methyl-2-oxobutanoate hydroxymethyltransferase: panB (ING2E5B_1042).
Step 3: 2-Dehydropantoate <=> (R)-Pantoate. Reaction R02472.

Name of this pathway: Metabolic pathways - Fermentimonas caenicola
KEGG pathway pbt01100
